Fatty acid metabolism - Sodalis ligni
KEGG pathway slig01212
Organism: Sodalis ligni (Prokaryotes > Bacteria > Enterobacteria > Sodalis)
Projected from a reference pathway through KEGG orthologs, so not all of it need apply to this organism.
Class: Pathway map

Fatty acid biosynthesis, elongation (module M00083, complete in this genome):
(1) Acetyl-[acyl-carrier protein] + Malonyl-[acyl-carrier protein] => Acetoacetyl-[acp]. Acetyl-[acyl-carrier protein] + Malonyl-[acyl-carrier protein] <=> Acetoacetyl-[acp] + CO2 + Acyl-carrier protein (R04355, EC 2.3.1.179, 2.3.1.41). Catalysed by 3-oxoacyl-[acyl-carrier-protein] synthase I: GTU79_07195, fabB (GTU79_19270); 3-oxoacyl-[acyl-carrier-protein] synthase II: GTU79_07210, fabF (GTU79_09235), fabF (GTU79_11855).
(2) Acetoacetyl-[acp] => (3R)-3-Hydroxybutanoyl-[acyl-carrier protein]. (3R)-3-Hydroxybutanoyl-[acyl-carrier protein] + NADP+ <=> Acetoacetyl-[acp] + NADPH + H+ (R04533, EC 1.1.1.100). Catalysed by 3-oxoacyl-[acyl-carrier protein] reductase: GTU79_02355, GTU79_02370, GTU79_03445, GTU79_04790, GTU79_06145, GTU79_07205, fabG (GTU79_09225), GTU79_10615, GTU79_11295, GTU79_12655, GTU79_21535, GTU79_24575, GTU79_24755, GTU79_25975, GTU79_27865.
(3) (3R)-3-Hydroxybutanoyl-[acyl-carrier protein] => But-2-enoyl-[acyl-carrier protein]. (3R)-3-Hydroxybutanoyl-[acyl-carrier protein] <=> But-2-enoyl-[acyl-carrier protein] + H2O (R04428, EC 4.2.1.59). Catalysed by 3-hydroxyacyl-[acyl-carrier protein] dehydratase / trans-2-decenoyl-[acyl-carrier protein] isomerase: fabA (GTU79_08675); 3-hydroxyacyl-[acyl-carrier-protein] dehydratase: fabZ (GTU79_05155).
(4) But-2-enoyl-[acyl-carrier protein] => Butyryl-[acp]. Butyryl-[acp] + NAD+ <=> But-2-enoyl-[acyl-carrier protein] + NADH + H+ (R04429, EC 1.3.1.9). Catalysed by enoyl-[acyl-carrier protein] reductase I: fabI (GTU79_15240). Alternatively: Butyryl-[acp] + NADP+ <=> But-2-enoyl-[acyl-carrier protein] + NADPH + H+ (R04430, EC 1.3.1.10). Catalysed by enoyl-[acyl-carrier protein] reductase I: fabI.
(5) Butyryl-[acp] + Malonyl-[acyl-carrier protein] => 3-Oxohexanoyl-[acp]. Butyryl-[acp] + Malonyl-[acyl-carrier protein] <=> 3-Oxohexanoyl-[acp] + CO2 + Acyl-carrier protein (R04952, EC 2.3.1.179, 2.3.1.41). Catalysed by 3-oxoacyl-[acyl-carrier-protein] synthase I: GTU79_07195, fabB; 3-oxoacyl-[acyl-carrier-protein] synthase II: GTU79_07210, fabF.
(6) 3-Oxohexanoyl-[acp] => (3R)-3-Hydroxyhexanoyl-[acyl-carrier protein]. (3R)-3-Hydroxyhexanoyl-[acyl-carrier protein] + NADP+ <=> 3-Oxohexanoyl-[acp] + NADPH + H+ (R04953, EC 1.1.1.100). Catalysed by 3-oxoacyl-[acyl-carrier protein] reductase: GTU79_02355, GTU79_02370, GTU79_03445, GTU79_04790, GTU79_06145, GTU79_07205, fabG, GTU79_10615, GTU79_11295, GTU79_12655, GTU79_21535, GTU79_24575, GTU79_24755, GTU79_25975, GTU79_27865.
(7) (3R)-3-Hydroxyhexanoyl-[acyl-carrier protein] => trans-Hex-2-enoyl-[acp]. (3R)-3-Hydroxyhexanoyl-[acyl-carrier protein] <=> trans-Hex-2-enoyl-[acp] + H2O (R04954, EC 4.2.1.59). Catalysed by 3-hydroxyacyl-[acyl-carrier protein] dehydratase / trans-2-decenoyl-[acyl-carrier protein] isomerase: fabA; 3-hydroxyacyl-[acyl-carrier-protein] dehydratase: fabZ.
(8) trans-Hex-2-enoyl-[acp] => Hexanoyl-[acp]. Hexanoyl-[acp] + NAD+ <=> trans-Hex-2-enoyl-[acp] + NADH + H+ (R04955, EC 1.3.1.9). Catalysed by enoyl-[acyl-carrier protein] reductase I: fabI. Alternatively: Hexanoyl-[acp] + NADP+ <=> trans-Hex-2-enoyl-[acp] + NADPH + H+ (R04956, EC 1.3.1.10). Catalysed by enoyl-[acyl-carrier protein] reductase I: fabI.
(9) Hexanoyl-[acp] + Malonyl-[acyl-carrier protein] => 3-Oxooctanoyl-[acp]. Hexanoyl-[acp] + Malonyl-[acyl-carrier protein] <=> 3-Oxooctanoyl-[acp] + CO2 + Acyl-carrier protein (R04957, EC 2.3.1.179, 2.3.1.41). Catalysed by 3-oxoacyl-[acyl-carrier-protein] synthase I: GTU79_07195, fabB; 3-oxoacyl-[acyl-carrier-protein] synthase II: GTU79_07210, fabF.
(10) 3-Oxooctanoyl-[acp] => (3R)-3-Hydroxyoctanoyl-[acyl-carrier protein]. (3R)-3-Hydroxyoctanoyl-[acyl-carrier protein] + NADP+ <=> 3-Oxooctanoyl-[acp] + NADPH + H+ (R04536, EC 1.1.1.100). Catalysed by 3-oxoacyl-[acyl-carrier protein] reductase: GTU79_02355, GTU79_02370, GTU79_03445, GTU79_04790, GTU79_06145, GTU79_07205, fabG, GTU79_10615, GTU79_11295, GTU79_12655, GTU79_21535, GTU79_24575, GTU79_24755, GTU79_25975, GTU79_27865.
(11) (3R)-3-Hydroxyoctanoyl-[acyl-carrier protein] => trans-Oct-2-enoyl-[acp]. (3R)-3-Hydroxyoctanoyl-[acyl-carrier protein] <=> trans-Oct-2-enoyl-[acp] + H2O (R04537, EC 4.2.1.59). Catalysed by 3-hydroxyacyl-[acyl-carrier protein] dehydratase / trans-2-decenoyl-[acyl-carrier protein] isomerase: fabA; 3-hydroxyacyl-[acyl-carrier-protein] dehydratase: fabZ.
(12) trans-Oct-2-enoyl-[acp] => Octanoyl-[acp]. Octanoyl-[acp] + NAD+ <=> trans-Oct-2-enoyl-[acp] + NADH + H+ (R04958, EC 1.3.1.9). Catalysed by enoyl-[acyl-carrier protein] reductase I: fabI. Alternatively: Octanoyl-[acp] + NADP+ <=> trans-Oct-2-enoyl-[acp] + NADPH + H+ (R04959, EC 1.3.1.10). Catalysed by enoyl-[acyl-carrier protein] reductase I: fabI.
(13) Octanoyl-[acp] + Malonyl-[acyl-carrier protein] => 3-Oxodecanoyl-[acp]. Octanoyl-[acp] + Malonyl-[acyl-carrier protein] <=> 3-Oxodecanoyl-[acp] + CO2 + Acyl-carrier protein (R04960, EC 2.3.1.179, 2.3.1.41). Catalysed by 3-oxoacyl-[acyl-carrier-protein] synthase I: GTU79_07195, fabB; 3-oxoacyl-[acyl-carrier-protein] synthase II: GTU79_07210, fabF.
(14) 3-Oxodecanoyl-[acp] => (3R)-3-Hydroxydecanoyl-[acyl-carrier protein]. (3R)-3-Hydroxydecanoyl-[acyl-carrier protein] + NADP+ <=> 3-Oxodecanoyl-[acp] + NADPH (R04534, EC 1.1.1.100). Catalysed by 3-oxoacyl-[acyl-carrier protein] reductase: GTU79_02355, GTU79_02370, GTU79_03445, GTU79_04790, GTU79_06145, GTU79_07205, fabG, GTU79_10615, GTU79_11295, GTU79_12655, GTU79_21535, GTU79_24575, GTU79_24755, GTU79_25975, GTU79_27865.
(15) (3R)-3-Hydroxydecanoyl-[acyl-carrier protein] => trans-Dec-2-enoyl-[acp]. (3R)-3-Hydroxydecanoyl-[acyl-carrier protein] <=> trans-Dec-2-enoyl-[acp] + H2O (R04535, EC 4.2.1.59). Catalysed by 3-hydroxyacyl-[acyl-carrier protein] dehydratase / trans-2-decenoyl-[acyl-carrier protein] isomerase: fabA; 3-hydroxyacyl-[acyl-carrier-protein] dehydratase: fabZ.
(16) trans-Dec-2-enoyl-[acp] => Decanoyl-[acp]. Decanoyl-[acp] + NAD+ <=> trans-Dec-2-enoyl-[acp] + NADH + H+ (R04961, EC 1.3.1.9). Catalysed by enoyl-[acyl-carrier protein] reductase I: fabI. Alternatively: Decanoyl-[acp] + NADP+ <=> trans-Dec-2-enoyl-[acp] + NADPH + H+ (R04962, EC 1.3.1.10). Catalysed by enoyl-[acyl-carrier protein] reductase I: fabI.
(17) Decanoyl-[acp] + Malonyl-[acyl-carrier protein] => 3-Oxododecanoyl-[acp]. Decanoyl-[acp] + Malonyl-[acyl-carrier protein] <=> 3-Oxododecanoyl-[acp] + CO2 + Acyl-carrier protein (R04963, EC 2.3.1.179, 2.3.1.41). Catalysed by 3-oxoacyl-[acyl-carrier-protein] synthase I: GTU79_07195, fabB; 3-oxoacyl-[acyl-carrier-protein] synthase II: GTU79_07210, fabF.
(18) 3-Oxododecanoyl-[acp] => (3R)-3-Hydroxydodecanoyl-[acyl-carrier protein]. (3R)-3-Hydroxydodecanoyl-[acyl-carrier protein] + NADP+ <=> 3-Oxododecanoyl-[acp] + NADPH + H+ (R04964, EC 1.1.1.100). Catalysed by 3-oxoacyl-[acyl-carrier protein] reductase: GTU79_02355, GTU79_02370, GTU79_03445, GTU79_04790, GTU79_06145, GTU79_07205, fabG, GTU79_10615, GTU79_11295, GTU79_12655, GTU79_21535, GTU79_24575, GTU79_24755, GTU79_25975, GTU79_27865.
(19) (3R)-3-Hydroxydodecanoyl-[acyl-carrier protein] => trans-Dodec-2-enoyl-[acp]. (3R)-3-Hydroxydodecanoyl-[acyl-carrier protein] <=> trans-Dodec-2-enoyl-[acp] + H2O (R04965, EC 4.2.1.59). Catalysed by 3-hydroxyacyl-[acyl-carrier protein] dehydratase / trans-2-decenoyl-[acyl-carrier protein] isomerase: fabA; 3-hydroxyacyl-[acyl-carrier-protein] dehydratase: fabZ.
(20) trans-Dodec-2-enoyl-[acp] => Dodecanoyl-[acyl-carrier protein]. Dodecanoyl-[acyl-carrier protein] + NAD+ <=> trans-Dodec-2-enoyl-[acp] + NADH + H+ (R04724, EC 1.3.1.9). Catalysed by enoyl-[acyl-carrier protein] reductase I: fabI. Alternatively: Dodecanoyl-[acyl-carrier protein] + NADP+ <=> trans-Dodec-2-enoyl-[acp] + NADPH + H+ (R04725, EC 1.3.1.10). Catalysed by enoyl-[acyl-carrier protein] reductase I: fabI.
(21) Dodecanoyl-[acyl-carrier protein] + Malonyl-[acyl-carrier protein] => 3-Oxotetradecanoyl-[acp]. Dodecanoyl-[acyl-carrier protein] + Malonyl-[acyl-carrier protein] <=> 3-Oxotetradecanoyl-[acp] + CO2 + Acyl-carrier protein (R04726, EC 2.3.1.179, 2.3.1.41). Catalysed by 3-oxoacyl-[acyl-carrier-protein] synthase I: GTU79_07195, fabB; 3-oxoacyl-[acyl-carrier-protein] synthase II: GTU79_07210, fabF.
(22) 3-Oxotetradecanoyl-[acp] => (3R)-3-Hydroxytetradecanoyl-[acyl-carrier protein]. (3R)-3-Hydroxytetradecanoyl-[acyl-carrier protein] + NADP+ <=> 3-Oxotetradecanoyl-[acp] + NADPH + H+ (R04566, EC 1.1.1.100). Catalysed by 3-oxoacyl-[acyl-carrier protein] reductase: GTU79_02355, GTU79_02370, GTU79_03445, GTU79_04790, GTU79_06145, GTU79_07205, fabG, GTU79_10615, GTU79_11295, GTU79_12655, GTU79_21535, GTU79_24575, GTU79_24755, GTU79_25975, GTU79_27865.
(23) (3R)-3-Hydroxytetradecanoyl-[acyl-carrier protein] => trans-Tetradec-2-enoyl-[acp]. (3R)-3-Hydroxytetradecanoyl-[acyl-carrier protein] <=> trans-Tetradec-2-enoyl-[acp] + H2O (R04568, EC 4.2.1.59). Catalysed by 3-hydroxyacyl-[acyl-carrier protein] dehydratase / trans-2-decenoyl-[acyl-carrier protein] isomerase: fabA; 3-hydroxyacyl-[acyl-carrier-protein] dehydratase: fabZ.
(24) trans-Tetradec-2-enoyl-[acp] => Tetradecanoyl-[acp]. Tetradecanoyl-[acp] + NAD+ <=> trans-Tetradec-2-enoyl-[acp] + NADH + H+ (R04966, EC 1.3.1.9). Catalysed by enoyl-[acyl-carrier protein] reductase I: fabI. Alternatively: Tetradecanoyl-[acp] + NADP+ <=> trans-Tetradec-2-enoyl-[acp] + NADPH + H+ (R04967, EC 1.3.1.10). Catalysed by enoyl-[acyl-carrier protein] reductase I: fabI.
(25) Tetradecanoyl-[acp] + Malonyl-[acyl-carrier protein] => 3-Oxohexadecanoyl-[acp]. Tetradecanoyl-[acp] + Malonyl-[acyl-carrier protein] <=> 3-Oxohexadecanoyl-[acp] + CO2 + Acyl-carrier protein (R04968, EC 2.3.1.179, 2.3.1.41). Catalysed by 3-oxoacyl-[acyl-carrier-protein] synthase I: GTU79_07195, fabB; 3-oxoacyl-[acyl-carrier-protein] synthase II: GTU79_07210, fabF.
(26) 3-Oxohexadecanoyl-[acp] => (3R)-3-Hydroxypalmitoyl-[acyl-carrier protein]. (3R)-3-Hydroxypalmitoyl-[acyl-carrier protein] + NADP+ <=> 3-Oxohexadecanoyl-[acp] + NADPH + H+ (R04543, EC 1.1.1.100). Catalysed by 3-oxoacyl-[acyl-carrier protein] reductase: GTU79_02355, GTU79_02370, GTU79_03445, GTU79_04790, GTU79_06145, GTU79_07205, fabG, GTU79_10615, GTU79_11295, GTU79_12655, GTU79_21535, GTU79_24575, GTU79_24755, GTU79_25975, GTU79_27865.
(27) (3R)-3-Hydroxypalmitoyl-[acyl-carrier protein] => trans-Hexadec-2-enoyl-[acp]. (3R)-3-Hydroxypalmitoyl-[acyl-carrier protein] <=> trans-Hexadec-2-enoyl-[acp] + H2O (R04544, EC 4.2.1.59). Catalysed by 3-hydroxyacyl-[acyl-carrier protein] dehydratase / trans-2-decenoyl-[acyl-carrier protein] isomerase: fabA; 3-hydroxyacyl-[acyl-carrier-protein] dehydratase: fabZ.
(28) trans-Hexadec-2-enoyl-[acp] => Hexadecanoyl-[acp]. Hexadecanoyl-[acp] + NAD+ <=> trans-Hexadec-2-enoyl-[acp] + NADH + H+ (R04969, EC 1.3.1.9). Catalysed by enoyl-[acyl-carrier protein] reductase I: fabI. Alternatively: Hexadecanoyl-[acp] + NADP+ <=> trans-Hexadec-2-enoyl-[acp] + NADPH + H+ (R04970, EC 1.3.1.10). Catalysed by enoyl-[acyl-carrier protein] reductase I: fabI.

Fatty acid biosynthesis, initiation (module M00082, complete in this genome):
(1) Acetyl-CoA => Malonyl-CoA. ATP + Acetyl-CoA + HCO3- <=> ADP + Orthophosphate + Malonyl-CoA (R00742, EC 6.4.1.2). Catalysed by acetyl-CoA carboxylase, biotin carboxylase subunit: accC (GTU79_02915); acetyl-CoA carboxylase carboxyl transferase subunit alpha: accA (GTU79_05180); acetyl-CoA carboxylase carboxyl transferase subunit beta: accD (GTU79_19240); acetyl-CoA carboxylase biotin carboxyl carrier protein: accB (GTU79_02920).
(2) Malonyl-CoA => Malonyl-[acyl-carrier protein]. Malonyl-CoA + Acyl-carrier protein <=> CoA + Malonyl-[acyl-carrier protein] (R01626, EC 2.3.1.39). Catalysed by [acyl-carrier-protein] S-malonyltransferase: fabD (GTU79_09220).
(3) From the substrate of step 1: Acetyl-CoA => Acetyl-[acyl-carrier protein]. Reaction R01624. No gene is listed for this step.
(4) Acetyl-[acyl-carrier protein] + Malonyl-[acyl-carrier protein] => Acetoacetyl-[acp]. Reaction R04355 (GTU79_07195, fabB, GTU79_07210, fabF), as in step 1 of module M00083.
* Alternative to steps 3-4: Acetyl-CoA + Malonyl-[acyl-carrier protein] => Acetoacetyl-[acp]. Acetyl-CoA + Malonyl-[acyl-carrier protein] <=> Acetoacetyl-[acp] + CoA + CO2 (R10707, EC 2.3.1.180). Catalysed by 3-oxoacyl-[acyl-carrier-protein] synthase III: GTU79_09215, GTU79_11555.

Further reactions:
* 3-Oxohexanoyl-CoA <=> Butanoyl-CoA + Acetyl-CoA. Acetyl-CoA + Butanoyl-CoA <=> CoA + 3-Oxohexanoyl-CoA (R01177, EC 2.3.1.9). Catalysed by acetyl-CoA C-acetyltransferase: GTU79_10365.
* Acetoacetyl-CoA <=> Acetyl-CoA. 2 Acetyl-CoA <=> CoA + Acetoacetyl-CoA (R00238, EC 2.3.1.9). Catalysed by acetyl-CoA C-acetyltransferase: GTU79_10365.
* Hexadecanoic acid => Palmitoyl-CoA. ATP + Hexadecanoic acid + CoA <=> AMP + Palmitoyl-CoA + Diphosphate (R01280, EC 6.2.1.3). Catalysed by long-chain-fatty-acid---CoA ligase: GTU79_10150.
* Hexadecanoyl-[acp] => 3-Oxostearoyl-[acp]. Hexadecanoyl-[acp] + Malonyl-[acyl-carrier protein] <=> 3-Oxostearoyl-[acp] + Acyl-carrier protein + CO2 (R07762, EC 2.3.1.179, 2.3.1.41). Catalysed by 3-oxoacyl-[acyl-carrier-protein] synthase I: GTU79_07195, fabB; 3-oxoacyl-[acyl-carrier-protein] synthase II: GTU79_07210, fabF.
* 3-Oxostearoyl-[acp] => (3R)-3-Hydroxyoctadecanoyl-[acyl-carrier protein]. 3-Oxostearoyl-[acp] + NADPH + H+ <=> (3R)-3-Hydroxyoctadecanoyl-[acyl-carrier protein] + NADP+ (R07763, EC 1.1.1.100). Catalysed by 3-oxoacyl-[acyl-carrier protein] reductase: GTU79_02355, GTU79_02370, GTU79_03445, GTU79_04790, GTU79_06145, GTU79_07205, fabG, GTU79_10615, GTU79_11295, GTU79_12655, GTU79_21535, GTU79_24575, GTU79_24755, GTU79_25975, GTU79_27865.
* (3R)-3-Hydroxyoctadecanoyl-[acyl-carrier protein] => (2E)-Octadecenoyl-[acp]. (3R)-3-Hydroxyoctadecanoyl-[acyl-carrier protein] <=> (2E)-Octadecenoyl-[acp] + H2O (R07764, EC 2.3.1.-, 4.2.1.-). Catalysed by 3-hydroxyacyl-[acyl-carrier-protein] dehydratase: fabZ.
* (2E)-Octadecenoyl-[acp] => Octadecanoyl-[acyl-carrier protein]. (2E)-Octadecenoyl-[acp] + NADH + H+ <=> Octadecanoyl-[acyl-carrier protein] + NAD+ (R07765, EC 1.3.1.9). Catalysed by enoyl-[acyl-carrier protein] reductase I: fabI.

Modules complete in this genome:
* beta-Oxidation, acyl-CoA synthesis (M00086)
* Fatty acid biosynthesis, initiation (M00082)
* Fatty acid biosynthesis, elongation (M00083)
